One subsystem of SRR9275259.asm1 (Gibbons-Lab/2021_microbiome_course_data), a genome-scale metabolic model of an organism or community that the file does not name: 48 reactions and 1 gene.
The model file names no subsystems; reactions are grouped by the subsystem or pathway that their identifiers have in BiGG, VMH, KEGG or MetaCyc, so a group may be only a fragment of its pathway.

- (R)-Hydroxyhexanoyl-CoA ⇌ H2O + Trans-Hex-2-enoyl-CoA in the cytosol. 3 hydroxyacyl Coa dehydratase   3R  3 hydroxyhexanoyl CoA, no gene assigned.
- (R)-Hydroxyhexanoyl-CoA + H2O → 3 hydroxyhexanoic acid + CoA + H+ in the cytosol. R hydroxy acyl CoA thioesterase  C60, encoded by k141_1527_83.
- 3-Oxooctanoyl-CoA + H+ + NADPH ⇌ (R)-Hydroxyoctanoyl-CoA + NADP+ in the cytosol. 3R  3 Hydroxyacyl CoANADP oxidoreductase (EC 1.1.1.36), no gene assigned.
- (R)-Hydroxyoctanoyl-CoA + H2O → 3 hydroxyoctanoic acid + CoA + H+ in the cytosol. R hydroxy acyl CoA thioesterase  C80, encoded by k141_1527_83.
- 3 hydroxydecanoic acid + ATP + CoA → (R)-Hydroxydecanoyl-CoA + AMP + Diphosphate in the cytosol. R 3 Hydroxyacid Acyl CoA Synthetase  C100, no gene assigned.
- (R)-Hydroxydecanoyl-CoA + H2O → 3 hydroxydecanoic acid + CoA + H+ in the cytosol. R hydroxy acyl CoA thioesterase  C100, encoded by k141_1527_83.
- 3 Hydroxy 4Z decenic acid + ATP + CoA → 3 Hydroxy 4Z decenoyl CoA + AMP + Diphosphate in the cytosol. R 3 Hydroxyacid Acyl CoA Synthetase  C101, no gene assigned.
- 3 Hydroxy 4Z decenoyl CoA + H2O → 3 Hydroxy 4Z decenic acid + CoA + H+ in the cytosol. R hydroxy phenyl acyl CoA thioesterase  C101, encoded by k141_1527_83.
- 3 Hydroxydodecanoic acid + ATP + CoA → (R)-3-Hydroxydodecanoyl-CoA + AMP + Diphosphate in the cytosol. R 3 Hydroxyacid Acyl CoA Synthetase  C120, no gene assigned.
- (R)-3-Hydroxydodecanoyl-CoA + H2O → 3 Hydroxydodecanoic acid + CoA + H+ in the cytosol. R hydroxy acyl CoA thioesterase  C120, encoded by k141_1527_83.
- 3 Hydroxydodecanoic 5 en acid + ATP + CoA → (R)-Hydroxydodecanoyl-5-en-CoA + AMP + Diphosphate in the cytosol. R 3 Hydroxyacid Acyl CoA Synthetase  C121, no gene assigned.
- (R)-Hydroxydodecanoyl-5-en-CoA + H2O → 3 Hydroxydodecanoic 5 en acid + CoA + H+ in the cytosol. R hydroxy acyl CoA thioesterase  C121, encoded by k141_1527_83.
- 3 Hydroxydodecanoic 6 en acid + ATP + CoA → 3 hydroxy 6Z dodedecenyl CoA + AMP + Diphosphate in the cytosol. R 3 Hydroxyacid Acyl CoA Synthetase  C121d6, no gene assigned.
- 3 hydroxy 6Z dodedecenyl CoA + H2O → 3 Hydroxydodecanoic 6 en acid + CoA + H+ in the cytosol. R hydroxy acyl CoA thioesterase  C121d6, encoded by k141_1527_83.
- 3 Hydroxytetradecanoic acid + ATP + CoA → (R)-3-hydroxytetradecanoyl-coa + AMP + Diphosphate in the cytosol. R 3 Hydroxyacid Acyl CoA Synthetase  C140, no gene assigned.
- (R)-3-hydroxytetradecanoyl-coa + H2O → 3 Hydroxytetradecanoic acid + CoA + H+ in the cytosol. R hydroxy acyl CoA thioesterase  C140, encoded by k141_1527_83.
- 3 hydroxy cis myristol 7 en + ATP + CoA → (R)-3-hydroxy-cis-myristol-7-eoyl-CoA + AMP + Diphosphate in the cytosol. R 3 Hydroxyacid Acyl CoA Synthetase  C141, no gene assigned.
- (R)-3-hydroxy-cis-myristol-7-eoyl-CoA + H2O → 3 hydroxy cis myristol 7 en + CoA + H+ in the cytosol. R hydroxy acyl CoA thioesterase  C141, encoded by k141_1527_83.
- 3 hydroxy 5Z tetradecenic acid + ATP + CoA → 3 hydroxy 5Z tetradecenyl CoA + AMP + Diphosphate in the cytosol. R 3 Hydroxyacid Acyl CoA Synthetase  C141, no gene assigned.
- 3 hydroxy 5Z tetradecenyl CoA + H2O → 3 hydroxy 5Z tetradecenic acid + CoA + H+ in the cytosol. R hydroxy acyl CoA thioesterase  C141, encoded by k141_1527_83.
- 3 hydroxy 5Z 8Z tetradecedienic acid + ATP + CoA → 3 hydroxy 5Z 8Z tetradecedienyl CoA + AMP + Diphosphate in the cytosol. R 3 Hydroxyacid Acyl CoA Synthetase  C142, no gene assigned.
- 3 hydroxy 5Z 8Z tetradecedienyl CoA + H2O → 3 hydroxy 5Z 8Z tetradecedienic acid + CoA + H+ in the cytosol. R hydroxy acyl CoA thioesterase  C142, encoded by k141_1527_83.
- 3 Hydroxyhexadecanoic acid + ATP + CoA → 3 Hydroxyhexadecanoyl CoA + AMP + Diphosphate in the cytosol. R 3 Hydroxyacid Acyl CoA Synthetase  C160, no gene assigned.
- 3 Hydroxyhexadecanoyl CoA + H2O → 3 Hydroxyhexadecanoic acid + CoA + H+ in the cytosol. R hydroxy acyl CoA thioesterase  C160, encoded by k141_1527_83.
- 3 Hydroxypentanoic acid + ATP + CoA → 3 Hydroxpypentoyl CoA + AMP + Diphosphate in the cytosol. R 3 Hydroxyacid Acyl CoA Synthetase  C50, no gene assigned.
- 3 Hydroxpypentoyl CoA + H2O → 3 Hydroxypentanoic acid + CoA + H+ in the cytosol. R hydroxy acyl CoA thioesterase  C50, encoded by k141_1527_83.
- 3 hydroxyheptanoic acid + ATP + CoA → 3 Hydroxyheptanoyl CoA + AMP + Diphosphate in the cytosol. R 3 Hydroxyacid Acyl CoA Synthetase  C70, no gene assigned.
- 3 Hydroxyheptanoyl CoA + H2O → 3 hydroxyheptanoic acid + CoA + H+ in the cytosol. R hydroxy acyl CoA thioesterase  C70, encoded by k141_1527_83.
- 3 hydroxynonanoic acid + ATP + CoA → 3 Hydroxynonanoyl CoA + AMP + Diphosphate in the cytosol. R 3 Hydroxyacid Acyl CoA Synthetase  C90, no gene assigned.
- 3 Hydroxynonanoyl CoA + H2O → 3 hydroxynonanoic acid + CoA + H+ in the cytosol. R hydroxy acyl CoA thioesterase  C90, encoded by k141_1527_83.
- 3 Hydroxy 10 phenyldecanoic acid + ATP + CoA → 3 Hydroxyphenyldecanoyl CoA + AMP + Diphosphate in the cytosol. R 3 Hydroxyacid Acyl CoA Synthetase  Phenyl C100, no gene assigned.
- 3 Hydroxyphenyldecanoyl CoA + H2O → 3 Hydroxy 10 phenyldecanoic acid + CoA + H+ in the cytosol. R hydroxy phenyl acyl CoA thioesterase  Phenyl C100, encoded by k141_1527_83.
- 3 Hydroxyphenylbutanoic acid + ATP + CoA → 3 Hydroxyphenylbutanoyl CoA + AMP + Diphosphate in the cytosol. R 3 Hydroxyacid Acyl CoA Synthetase  Phenyl C40, no gene assigned.
- 3 Hydroxyphenylbutanoyl CoA + H2O → 3 Hydroxyphenylbutanoic acid + CoA + H+ in the cytosol. R hydroxy phenyl acyl CoA thioesterase  Phenyl C40, encoded by k141_1527_83.
- 3 Hydroxy 5 phenylpentanoic acic + ATP + CoA → 3 Hydroxyphenylpentanoyl CoA + AMP + Diphosphate in the cytosol. R 3 Hydroxyacid Acyl CoA Synthetase  Phenyl C50, no gene assigned.
- 3 Hydroxyphenylpentanoyl CoA + H2O → 3 Hydroxy 5 phenylpentanoic acic + CoA + H+ in the cytosol. R hydroxy phenyl acyl CoA thioesterase  Phenyl C50, encoded by k141_1527_83.
- 3 Hydroxy 6 phenylhexanoic acid + ATP + CoA → 3 Hydroxyphenylhexanoyl CoA + AMP + Diphosphate in the cytosol. R 3 Hydroxyacid Acyl CoA Synthetase  Phenyl C60, no gene assigned.
- 3 Hydroxyphenylhexanoyl CoA + H2O → 3 Hydroxy 6 phenylhexanoic acid + CoA + H+ in the cytosol. R hydroxy phenyl acyl CoA thioesterase  Phenyl C60, encoded by k141_1527_83.
- 3 Hydroxy 7 phenylheptanoic acid + ATP + CoA → 3 Hydroxyphenylheptanoyl CoA + AMP + Diphosphate in the cytosol. R 3 Hydroxyacid Acyl CoA Synthetase  Phenyl C70, no gene assigned.
- 3 Hydroxyphenylheptanoyl CoA + H2O → 3 Hydroxy 7 phenylheptanoic acid + CoA + H+ in the cytosol. R hydroxy phenyl acyl CoA thioesterase  Phenyl C70, encoded by k141_1527_83.
- 3 Hydroxy 8 phenyloctanoic acid + ATP + CoA → 3 Hydroxyphenyloctanoyl CoA + AMP + Diphosphate in the cytosol. R 3 Hydroxyacid Acyl CoA Synthetase  Phenyl C80, no gene assigned.
- 3 Hydroxyphenyloctanoyl CoA + H2O → 3 Hydroxy 8 phenyloctanoic acid + CoA + H+ in the cytosol. R hydroxy phenyl acyl CoA thioesterase  Phenyl C80, encoded by k141_1527_83.
- 3 Hydroxy 9 phenylnonanoic acid + ATP + CoA → 3 Hydroxyphenylnonanoyl CoA + AMP + Diphosphate in the cytosol. R 3 Hydroxyacid Acyl CoA Synthetase  Phenyl C90, no gene assigned.
- 3 Hydroxyphenylnonanoyl CoA + H2O → 3 Hydroxy 9 phenylnonanoic acid + CoA + H+ in the cytosol. R hydroxy phenyl acyl CoA thioesterase  Phenyl C90, encoded by k141_1527_83.
- 3 Hydroxy 4 acetylthiobutanoic acid + ATP + CoA → 3 Hydroxy 4 acetylthiobutanyl CoA + AMP + Diphosphate in the cytosol. R 3 Hydroxyacid Acyl CoA Synthetase  Acetylthio C40, no gene assigned.
- 3 Hydroxy 4 acetylthiobutanyl CoA + H2O → 3 Hydroxy 4 acetylthiobutanoic acid + CoA + H+ in the cytosol. R hydroxy acetylthio acyl CoA thioesterase  Acetylthio C40, encoded by k141_1527_83.
- 3 Hydroxy 6acetylthiohexanoic acid + ATP + CoA → 3 Hydroxy 6 acetylthiohexanoyl CoA + AMP + Diphosphate in the cytosol. R 3 Hydroxyacid Acyl CoA Synthetase  Acetylthio C60, no gene assigned.
- 3 Hydroxy 6 acetylthiohexanoyl CoA + H2O → 3 Hydroxy 6acetylthiohexanoic acid + CoA + H+ in the cytosol. R hydroxy acetylthio acyl CoA thioesterase  Acetylthio C60, encoded by k141_1527_83.

Subsystem: PHAs Metabolism